AGORA2 Enterococcus faecalis D173: Purine catabolism
Organism: Enterococcus faecalis D173
11 reactions and 11 genes.

reaction | equation | compartment | EC | gene rule | PMID
5aizc decarboxylase | 5-amino-1-(5-phospho-D-ribosyl)imidazole-4-carboxylate + H+ => 5-amino-1-(5-phospho-D-ribosyl)imidazole + CO2 | cytosol | 4.1.1.21 | ((WOS_RS13410 or WOS_RS11860) and WOS_RS11865) or (WOS_RS13410 or WOS_RS11860) or WOS_RS11865 | -
Adenosine Deaminase | Adenosine + H2O + H+ => Inosine + Ammonium | cytosol | 3.5.4.4 | WOS_RS04610 | -
Purine-Nucleoside Phosphorylase (Inosine) | Inosine + phosphate <=> Hypoxanthine + alpha-D-Ribose 1-phosphate | cytosol | 2.4.2.1, 2.4.2.15 | WOS_RS04675 or WOS_RS04670 | -
Purine-Nucleoside Phosphorylase (Deoxyinosine) | Deoxyinosine + phosphate <=> 2-Deoxy-D-ribose 1-phosphate + Hypoxanthine | cytosol | 2.4.2.1, 2.4.2.4 | WOS_RS04675 or WOS_RS04670 | -
Purine-Nucleoside Phosphorylase (Deoxyadenosine) | 2-deoxyadenosine + phosphate <=> 2-Deoxy-D-ribose 1-phosphate + Adenine | cytosol | 2.4.2.1 | WOS_RS04670 or WOS_RS04675 | -
Purine-Nucleoside Phosphorylase (Deoxyguanosine) | Deoxyguanosine + phosphate <=> 2-Deoxy-D-ribose 1-phosphate + Guanine | cytosol | 2.4.2.1, 2.4.2.4 | WOS_RS04670 or WOS_RS04675 | -
Purine-Nucleoside Phosphorylase (Guanosine) | Guanosine + phosphate <=> Guanine + alpha-D-Ribose 1-phosphate | cytosol | 2.4.2.1, 2.4.2.15 | WOS_RS04675 or WOS_RS04670 | -
adenosine hydrolase | Adenosine + H2O => Adenine + D-ribose | cytosol | 3.2.2.8 | WOS_RS12375 | -
allantoinase | Allantoin + H2O => allantoate + H+ | cytosol | 3.5.2.5 | WOS_RS16450 | -
5-Nucleotidase (IMP) | H2O + IMP => Inosine + phosphate | cytosol | 3.1.3.5, 3.1.3.99 | WOS_RS04295 | -
xanthine phosphoribosyltransferase | 5-Phospho-alpha-D-ribose 1-diphosphate + Xanthine => Diphosphate + Xanthosine 5-phosphate | cytosol | 2.4.2.22, 2.4.2.8 | WOS_RS05035 or WOS_RS13425 | -